GCA_030284685.1 (dienerlab/2026_strain_course): L-valine degradation II
Organism: an organism or community that the file does not name
24 reactions and 5 genes.

1. Ethanol:NAD+ oxidoreductase, EC 1.1.1.1
   NAD + Ethanol <-> H+ + NADH + Acetaldehyde  (cytosol)
   Genes: JASUZV010000001_1_28 or JASUZV010000009_1_120

2. Glycerol:NAD+ oxidoreductase, EC 1.1.1.1
   NAD + Glycerol <-> H+ + NADH + D-Glyceraldehyde  (cytosol)
   Genes: JASUZV010000001_1_244 or JASUZV010000001_1_28 or JASUZV010000006_1_26 or JASUZV010000009_1_120

3. L-Leucine:2-oxoglutarate aminotransferase, EC 2.6.1.42
   2-Oxoglutarate + L-Leucine <-> L-Glutamate + 4MOP  (cytosol)
   Genes: JASUZV010000008_1_68

4. L-Valine:2-oxoglutarate aminotransferase, EC 2.6.1.42
   2-Oxoglutarate + L-Valine <-> L-Glutamate + 3-Methyl-2-oxobutanoate  (cytosol)
   Genes: JASUZV010000008_1_68

5. L-Isoleucine:2-oxoglutarate aminotransferase, EC 2.6.1.42
   2-Oxoglutarate + L-Isoleucine <-> L-Glutamate + 3MOP  (cytosol)
   Genes: JASUZV010000008_1_68

6. (3S)-3-Methyl-2-oxopentanoate carboxy-lyase, EC 4.1.1.72
   H+ + 3MOP -> CO2 + 2-Methylbutanal  (cytosol)

7. Retinol:NAD+ oxidoreductase, EC 1.1.1.1
   NAD + Retinol <-> H+ + NADH + Retinal  (cytosol)
   Genes: JASUZV010000001_1_28 or JASUZV010000009_1_120

8. (R)-Mevalonate:NAD+ oxidoreductase, EC 1.1.1.1
   NADH + Mevaldate -> NAD + Mevalonic acid  (cytosol)
   Genes: JASUZV010000001_1_28 or JASUZV010000009_1_120

9. Propane-1,3-diol:NAD+ 1-oxidoreductase, EC 1.1.1.1
   H+ + NADH + Propanal <-> NAD + Optal  (cytosol)
   Genes: JASUZV010000001_1_28 or JASUZV010000009_1_120

10. Phenylethylalcohol:NAD+ oxidoreductase, EC 1.1.1.1
   NAD + 2-phenylethanol <-> H+ + NADH + alpha-Tolualdehyde  (cytosol)
   Genes: JASUZV010000001_1_28 or JASUZV010000009_1_120

11. 4-Hydroxyphenylethanol:NAD+ oxidoreductase, EC 1.1.1.1
   NAD + Tyrosol <-> H+ + NADH + 4-Hydroxyphenylacetaldehyde  (cytosol)
   Genes: JASUZV010000001_1_28 or JASUZV010000009_1_120

12. rxn03282, EC 1.1.1.1
   NAD + 5beta-Cholestane-3alpha,7alpha,26-triol <-> H+ + NADH + 3alpha,7alpha-Dihydroxy-5beta-cholestan-26-al  (cytosol)
   Genes: JASUZV010000001_1_28 or JASUZV010000009_1_120

13. 3,4-Dihydroxyphenylethyleneglycol:NAD+ oxidoreductase, EC 1.1.1.1
   NAD + 3,4-Dihydroxyphenylethyleneglycol <-> H+ + NADH + 3,4-Dihydroxymandelaldehyde  (cytosol)
   Genes: JASUZV010000001_1_28 or JASUZV010000009_1_120

14. 3-Methylbutanol:NAD(P) oxidoreductase, EC 1.1.1.1
   NAD + Isoamyl alcohol <-> H+ + NADH + 3-Methylbutanal  (cytosol)
   Genes: JASUZV010000001_1_28 or JASUZV010000009_1_120

15. 1-hydroxymethylnaphthalene:NAD+ oxidoreductase, EC 1.1.1.1
   NAD + 1-Naphthalenemethanol <-> H+ + NADH + 1-Naphthaldehyde  (cytosol)
   Genes: JASUZV010000001_1_28 or JASUZV010000009_1_120

16. (2-naphthyl)methanol:NAD+ oxidoreductase, EC 1.1.1.1
   NAD + (2-Naphthyl)methanol <-> H+ + NADH + 2-Naphthaldehyde  (cytosol)
   Genes: JASUZV010000001_1_28 or JASUZV010000009_1_120

17. Trichloroethanol:NAD+ oxidoreductase, EC 1.1.1.1
   H+ + NADH + Chloral hydrate -> H2O + NAD + Trichloroethanol  (cytosol)
   Genes: JASUZV010000001_1_28 or JASUZV010000009_1_120

18. alcophosphamide:NAD+ oxidoreductase, EC 1.1.1.1
   H+ + NADH + Aldophosphamide <-> NAD + Alcophosphamide  (cytosol)
   Genes: JASUZV010000001_1_28 or JASUZV010000009_1_120

19. 2-phenyl-1,3-propanediol monocarbamate:NAD+ oxidoreductase, EC 1.1.1.1
   NAD + 2-Phenyl-1,3-propanediol monocarbamate <-> H+ + NADH + 3-Carbamoyl-2-phenylpropionaldehyde  (cytosol)
   Genes: JASUZV010000001_1_28 or JASUZV010000009_1_120

20. 4-hydroxy-5-phenyltetrahydro-1,3-oxazin-2-one:NAD+ oxidoreductase, EC 1.1.1.1
   NAD + 4-Hydroxy-5-phenyltetrahydro-1,3-oxazin-2-one <-> H+ + NADH + 5-Phenyl-1,3-oxazinane-2,4-dione  (cytosol)
   Genes: JASUZV010000001_1_28 or JASUZV010000009_1_120

21. 3-Methyl-2-oxobutanoate decarboxylase, EC 4.1.1.72
   CO2 + 2-methylpropanal -> H+ + 3-Methyl-2-oxobutanoate  (cytosol)

22. aldehyde dehydrogenase (isobutyl alcohol, NAD), EC 1.1.1.1
   H+ + NADH + 2-methylpropanal -> NAD + Isobutyl alcohol  (cytosol)
   Genes: JASUZV010000001_1_28 or JASUZV010000009_1_120

23. trans-3-Chloro-2-propene-1-ol:NAD+ oxidoreductase, EC 1.1.1.1
   NAD + trans-3-Chloro-2-propene-1-ol <-> H+ + NADH + 3-Chloroallyl aldehyde  (cytosol)
   Genes: JASUZV010000001_1_28 or JASUZV010000009_1_120

24. cis-3-Chloro-2-propene-1-ol:NAD+ oxidoreductase, EC 1.1.1.1
   NAD + cis-3-Chloro-2-propene-1-ol <-> H+ + NADH + cis-3-Chloroallyl aldehyde  (cytosol)
   Genes: JASUZV010000001_1_28 or JASUZV010000009_1_120

Genes: JASUZV010000001_1_28, JASUZV010000009_1_120, JASUZV010000001_1_244, JASUZV010000006_1_26, JASUZV010000008_1_68